De Novo Triacylglycerol Biosynthesis TG(22:0/18:1(11Z)/22:0) (SMP0019676, PW020551)

Organism: Homo sapiens
Category: Metabolic

Steps:
1. NADH + Dihydroxyacetone phosphate + Hydrogen Ion => NAD + Glycerol 3-phosphate; catalyst: Glycerol-3-phosphate dehydrogenase [NAD(+)], cytoplasmic (GPD1)
2. Docosanoyl-CoA + Glycerol 3-phosphate => Coenzyme A + LPA(22:0/0:0); catalyst: Glycerol-3-phosphate acyltransferase 1, mitochondrial (GPAM)
3. LPA(22:0/0:0) + cis-Vaccenoyl-CoA => Coenzyme A + PA(22:0/18:1(11Z)); catalyst: 1-acyl-sn-glycerol-3-phosphate acyltransferase alpha (AGPAT1)
4. Water + PA(22:0/18:1(11Z)) => DG(22:0/18:1(11Z)/0:0) + Phosphate; catalyst: Phosphatidate phosphatase LPIN1 (LPIN1)
5. Docosanoyl-CoA + DG(22:0/18:1(11Z)/0:0) => Coenzyme A + TG(22:0/18:1(11Z)/22:0); catalyst: Diacylglycerol O-acyltransferase 1 (DGAT1)

Linked pathways:
Glycolysis via Dihydroxyacetone phosphate

Proteins:
Glycerol-3-phosphate acyltransferase 1, mitochondrial (GPAM, Q9HCL2); Glycerol-3-phosphate dehydrogenase [NAD(+)], cytoplasmic (GPD1, P21695); 1-acyl-sn-glycerol-3-phosphate acyltransferase alpha (AGPAT1, Q99943); Diacylglycerol O-acyltransferase 1 (DGAT1, O75907); Phosphatidate phosphatase LPIN1 (LPIN1, Q14693)

Metabolites:
Coenzyme A; DG(22:0/18:1(11Z)/0:0); Dihydroxyacetone phosphate; Docosanoyl-CoA; Glycerol 3-phosphate; Hydrogen Ion; LPA(22:0/0:0); NAD; NADH; PA(22:0/18:1(11Z)); Phosphate; TG(22:0/18:1(11Z)/22:0); Water; cis-Vaccenoyl-CoA

Summary:
A triglyceride (TG, triacylglycerol, TAG, or triacylglyceride) is an ester derived from glycerol and three fatty acids. Triglycerides are the main constituents of body fat in humans and other animals, as well as vegetable fat. They are also present in the blood to enable the bidirectional transference of adipose fat and blood glucose from the liver, and are a major component of human skin oils. (Wikipedia) De novo biosynthesis of triglycerides is also known as the phosphatidic acid pathway, and it is mainly associated with the liver and adipose tissue. All membrane-localized enzymes are coloured dark green in the image. First, dihydroxyacetone phosphate (or glycerone phosphate) from glycolysis is used by the cytosolic enzyme glycerol-3-phosphate dehydrogenase [NAD(+)] to synthesize sn-glycerol 3-phosphate. Second, the mitochondrial outer membrane enzyme glycerol-3-phosphate acyltransferase esterifies an acyl-group to the sn-1 position of sn-glycerol 3-phosphate to form 1-acyl-sn-glycerol 3-phosphate (lysophosphatidic acid or LPA). The next three steps are localized to the endoplasmic reticulum membrane. The enzyme 1-acyl-sn-glycerol-3-phosphate acyltransferase converts LPA into phosphatidic acid (1,2-diacyl-sn-glycerol 3-phosphate) by esterifying an acyl-group to the sn-2 position of the glycerol backbone. Next, magnesium-dependent phosphatidate phosphatase catalyzes the conversion of phosphatidic acid into diacylglycerol. Last, the enzyme diacylglycerol O-acyltransferase synthesizes triacylglycerol from diacylglycerol and a fatty acyl-CoA.

References:
PMID 18238778, PMID 21873652, PMID 16214399, PMID 8944226, PMID 24549054, PMID 7772607, PMID 14702039, PMID 17974005